sucrose degradation V (sucrose alpha-glucosidase) in Brevundimonas naejangsanensis
Subsystem of Brevundimonas-naejangsanensis (paromita98/RECONSTRUCTION-OF-GENOME-SCALE-METABOLIC-MODEL), a genome-scale metabolic model of Brevundimonas naejangsanensis. It holds 10 reactions and 3 genes.

reaction | equation | compartment | EC | gene rule | PMID
sucrose glucohydrolase | H2O + Sucrose → D-Glucose + D-Fructose | cytosol | 3.2.1.20 | NZ_CP032707_1_1658347_1656833 | -
ATP:D-fructose 1-phosphotransferase | ATP + D-Fructose → H+ + ADP + D-fructose-1-phosphate | cytosol | 2.7.1.3 | - | -
D-Fructose 1-phosphate D-glyceraldehyde-3-phosphate-lyase | D-fructose-1-phosphate ⇌ Glycerone-phosphate + D-Glyceraldehyde | cytosol | 4.1.2.13, 4.1.2.7 | - | -
D-glyceraldehyde-3-phosphate aldose-ketose-isomerase | Glyceraldehyde3-phosphate ⇌ Glycerone-phosphate | cytosol | 5.3.1.1 | NZ_CP032707_1_2835599_2834871 or NZ_CP032707_1_2853729_2853064 | -
D-fructose-1,6-bisphosphate D-glyceraldehyde-3-phosphate-lyase (glycerone-phosphate-forming) | D-fructose-1,6-bisphosphate ⇌ Glycerone-phosphate + Glyceraldehyde3-phosphate | cytosol | 4.1.2.13, 4.1.2.7 | - | -
Sedoheptulose 1,7-bisphosphate D-glyceraldehyde-3-phosphate-lyase | Sedoheptulose 1,7-bisphosphate ⇌ Glycerone-phosphate + D-Erythrose4-phosphate | cytosol | 4.1.2.13, 4.1.2.7 | - | -
beta-D-fructose-1,6-bisphosphate D-glyceraldehyde-3-phosphate-lyase (glycerone-phosphate-forming) | 1,6-di-O-phosphonato-beta-D-fructofuranose ⇌ Glycerone-phosphate + Glyceraldehyde3-phosphate | cytosol | 4.1.2.13, 4.1.2.7 | - | -
ATP:D-glyceraldehyde 3-phosphotransferase | ATP + D-Glyceraldehyde → H+ + ADP + Glyceraldehyde3-phosphate | cytosol | 2.7.1.28 | - | -
ATP:sedoheptulose 1-phosphotransferase | ATP + Volemulose → ADP + Sedoheptulose 1-phosphate | cytosol | 2.7.1.3 | - | -
ATP:sedoheptulose 1-phosphotransferase | ATP + beta-D-Sedoheptulose → ADP + Sedoheptulose 1-phosphate | cytosol | 2.7.1.3 | - | -

Genes: NZ_CP032707_1_1658347_1656833, NZ_CP032707_1_2835599_2834871, NZ_CP032707_1_2853729_2853064